De Novo Triacylglycerol Biosynthesis TG(15:0/18:0/24:0) (SMP0017005, PW017880)

Organism: Homo sapiens
Category: Metabolite Pathway / Metabolic

Steps:
1. NADH + Dihydroxyacetone phosphate + Hydrogen Ion => NAD + Glycerol 3-phosphate; enzyme: Glycerol-3-phosphate dehydrogenase [NAD(+)], cytoplasmic (GPD1)
2. Pentadecanoyl-CoA + Glycerol 3-phosphate => Coenzyme A + LPA(15:0/0:0); enzyme: Glycerol-3-phosphate acyltransferase 1, mitochondrial (GPAM)
3. Stearoyl-CoA + LPA(15:0/0:0) => Coenzyme A + PA(15:0/18:0); enzyme: 1-acyl-sn-glycerol-3-phosphate acyltransferase alpha (AGPAT1)
4. PA(15:0/18:0) + Water => DG(15:0/18:0/0:0) + Phosphate; enzyme: Phosphatidate phosphatase LPIN1 (LPIN1)
5. Tetracosanoyl-CoA + DG(15:0/18:0/0:0) => Coenzyme A + TG(15:0/18:0/24:0); enzyme: Diacylglycerol O-acyltransferase 1 (DGAT1)

Linked pathways:
Glycolysis via Dihydroxyacetone phosphate

Proteins:
Glycerol-3-phosphate acyltransferase 1, mitochondrial (GPAM, Q9HCL2); Glycerol-3-phosphate dehydrogenase [NAD(+)], cytoplasmic (GPD1, P21695); 1-acyl-sn-glycerol-3-phosphate acyltransferase alpha (AGPAT1, Q99943); Diacylglycerol O-acyltransferase 1 (DGAT1, O75907); Phosphatidate phosphatase LPIN1 (LPIN1, Q14693)

Metabolites:
Coenzyme A; DG(15:0/18:0/0:0); Dihydroxyacetone phosphate; Glycerol 3-phosphate; Hydrogen Ion; LPA(15:0/0:0); NAD; NADH; PA(15:0/18:0); Pentadecanoyl-CoA; Phosphate; Stearoyl-CoA; TG(15:0/18:0/24:0); Tetracosanoyl-CoA; Water

Summary:
A triglyceride (TG, triacylglycerol, TAG, or triacylglyceride) is an ester derived from glycerol and three fatty acids. Triglycerides are the main constituents of body fat in humans and other animals, as well as vegetable fat. They are also present in the blood to enable the bidirectional transference of adipose fat and blood glucose from the liver, and are a major component of human skin oils. (Wikipedia) De novo biosynthesis of triglycerides is also known as the phosphatidic acid pathway, and it is mainly associated with the liver and adipose tissue. All membrane-localized enzymes are coloured dark green in the image. First, dihydroxyacetone phosphate (or glycerone phosphate) from glycolysis is used by the cytosolic enzyme glycerol-3-phosphate dehydrogenase [NAD(+)] to synthesize sn-glycerol 3-phosphate. Second, the mitochondrial outer membrane enzyme glycerol-3-phosphate acyltransferase esterifies an acyl-group to the sn-1 position of sn-glycerol 3-phosphate to form 1-acyl-sn-glycerol 3-phosphate (lysophosphatidic acid or LPA). The next three steps are localized to the endoplasmic reticulum membrane. The enzyme 1-acyl-sn-glycerol-3-phosphate acyltransferase converts LPA into phosphatidic acid (1,2-diacyl-sn-glycerol 3-phosphate) by esterifying an acyl-group to the sn-2 position of the glycerol backbone. Next, magnesium-dependent phosphatidate phosphatase catalyzes the conversion of phosphatidic acid into diacylglycerol. Last, the enzyme diacylglycerol O-acyltransferase synthesizes triacylglycerol from diacylglycerol and a fatty acyl-CoA.

References:
PMID 18238778, PMID 21873652, PMID 16214399, PMID 8944226, PMID 24549054, PMID 7772607, PMID 14702039, PMID 17974005